Pathway: Biosynthesis of amino acids - Clostridium felsineum DSM 7320
KEGG pathway crw01230
Organism: Clostridium felsineum DSM 7320 (Prokaryotes > Bacteria > Clostridia > Clostridium)
Genes are placed on KEGG's reference pathway by orthology. The organism may not use every step.
Class: Pathway map

This map presents a modular architecture of the biosynthesis pathways of twenty amino acids, which may be viewed as consisting of the core part and its extensions. The core part is the KEGG module for conversion of three-carbon compounds from glyceraldehyde-3P to pyruvate, together with the pathways around serine and glycine. This KEGG module is the most conserved one in the KEGG MODULE database and is found in almost all the completely sequenced genomes. The extensions are the pathways containing the reaction modules RM001, RM033, RM032, and RM002 for biosynthesis of branched-chain amino acids (left) and basic amino acids (bottom), and the pathways for biosynthesis of histidine and aromatic amino acids (top right). It is interesting to note that the so-called essential amino acids that cannot be synthesized in human and other organisms generally appear in these extensions. Furthermore, the bottom extension of basic amino acids appears to be most divergent containing multiple pathways for lysine biosynthesis and multiple gene sets for arginine biosynthesis.

Valine/isoleucine biosynthesis, pyruvate => valine / 2-oxobutanoate => isoleucine (module M00019, complete in this genome)
1) Pyruvate => (S)-2-Acetolactate. (S)-2-Acetolactate + CO2 <=> 2 Pyruvate (R00226, EC 2.2.1.6). Catalysed by acetolactate synthase I/II/III large subunit: ilvB_1 (CROST_000620), alsS (CROST_000660), ilvB_2 (CROST_040430); acetolactate synthase I/III small subunit: CROST_000610, ilvH (CROST_040490).
2) (S)-2-Acetolactate <=> 3-Hydroxy-3-methyl-2-oxobutanoic acid (R05071, EC 1.1.1.86). Catalysed by ketol-acid reductoisomerase: ilvC (CROST_002890).
3) 3-Hydroxy-3-methyl-2-oxobutanoic acid => (R)-2,3-Dihydroxy-3-methylbutanoate. (R)-2,3-Dihydroxy-3-methylbutanoate + NADP+ <=> 3-Hydroxy-3-methyl-2-oxobutanoic acid + NADPH + H+ (R04440, EC 1.1.1.86). Catalysed by ketol-acid reductoisomerase: ilvC.
- Alternative to steps 2-3: (S)-2-Acetolactate => (R)-2,3-Dihydroxy-3-methylbutanoate. (R)-2,3-Dihydroxy-3-methylbutanoate + NADP+ <=> (S)-2-Acetolactate + NADPH + H+ (R04439, EC 1.1.1.86). Catalysed by ketol-acid reductoisomerase: ilvC.
4) (R)-2,3-Dihydroxy-3-methylbutanoate => 3-Methyl-2-oxobutanoic acid. (R)-2,3-Dihydroxy-3-methylbutanoate <=> 3-Methyl-2-oxobutanoic acid + H2O (R04441, EC 4.2.1.9). Catalysed by dihydroxy-acid dehydratase: ilvD (CROST_040440).
5) 3-Methyl-2-oxobutanoic acid <=> L-Valine. L-Valine + 2-Oxoglutarate <=> 3-Methyl-2-oxobutanoic acid + L-Glutamate (R01214, EC 2.6.1.42). Catalysed by branched-chain amino acid aminotransferase: ilvE (CROST_010010), dat_2 (CROST_020040).
6) New starting compound: 2-Oxobutanoate => (S)-2-Aceto-2-hydroxybutanoate. Pyruvate + 2-Oxobutanoate <=> (S)-2-Aceto-2-hydroxybutanoate + CO2 (R08648, EC 2.2.1.6). Catalysed by acetolactate synthase I/II/III large subunit: ilvB_1, alsS, ilvB_2; acetolactate synthase I/III small subunit: CROST_000610, ilvH.
7) (S)-2-Aceto-2-hydroxybutanoate <=> (R)-3-Hydroxy-3-methyl-2-oxopentanoate (R05069, EC 1.1.1.86). Catalysed by ketol-acid reductoisomerase: ilvC.
8) (R)-3-Hydroxy-3-methyl-2-oxopentanoate => (R)-2,3-Dihydroxy-3-methylpentanoate. (R)-2,3-Dihydroxy-3-methylpentanoate + NADP+ <=> (R)-3-Hydroxy-3-methyl-2-oxopentanoate + NADPH + H+ (R05068, EC 1.1.1.86). Catalysed by ketol-acid reductoisomerase: ilvC.
9) (R)-2,3-Dihydroxy-3-methylpentanoate => (S)-3-Methyl-2-oxopentanoic acid. (R)-2,3-Dihydroxy-3-methylpentanoate <=> (S)-3-Methyl-2-oxopentanoic acid + H2O (R05070, EC 4.2.1.9). Catalysed by dihydroxy-acid dehydratase: ilvD.
10) (S)-3-Methyl-2-oxopentanoic acid <=> L-Isoleucine. L-Isoleucine + 2-Oxoglutarate <=> (S)-3-Methyl-2-oxopentanoic acid + L-Glutamate (R02199, EC 2.6.1.42). Catalysed by branched-chain amino acid aminotransferase: ilvE, dat_2.

Lysine biosynthesis, succinyl-DAP pathway, aspartate => lysine (module M00016, complete in this genome)
1) L-Aspartate => 4-Phospho-L-aspartate. ATP + L-Aspartate <=> ADP + 4-Phospho-L-aspartate (R00480, EC 2.7.2.4). Catalysed by aspartate kinase: yclM (CROST_005620), lysC (CROST_024060).
2) 4-Phospho-L-aspartate => L-Aspartate 4-semialdehyde. L-Aspartate 4-semialdehyde + Orthophosphate + NADP+ <=> 4-Phospho-L-aspartate + NADPH + H+ (R02291, EC 1.2.1.11). Catalysed by aspartate-semialdehyde dehydrogenase: asd_1 (CROST_002250), asd_2 (CROST_010370).
3) L-Aspartate 4-semialdehyde => (2S,4S)-4-Hydroxy-2,3,4,5-tetrahydrodipicolinate. L-Aspartate 4-semialdehyde + Pyruvate <=> (2S,4S)-4-Hydroxy-2,3,4,5-tetrahydrodipicolinate + H2O (R10147, EC 4.3.3.7). Catalysed by 4-hydroxy-tetrahydrodipicolinate synthase: dapA_1 (CROST_000040), dapA_2 (CROST_030100).
4) (2S,4S)-4-Hydroxy-2,3,4,5-tetrahydrodipicolinate => 2,3,4,5-Tetrahydrodipicolinate. 2,3,4,5-Tetrahydrodipicolinate + NAD+ + H2O <=> (2S,4S)-4-Hydroxy-2,3,4,5-tetrahydrodipicolinate + NADH + H+ (R04198, EC 1.17.1.8). Catalysed by 4-hydroxy-tetrahydrodipicolinate reductase: dapB (CROST_030110). Alternatively: 2,3,4,5-Tetrahydrodipicolinate + NADP+ + H2O <=> (2S,4S)-4-Hydroxy-2,3,4,5-tetrahydrodipicolinate + NADPH + H+ (R04199, EC 1.17.1.8). Catalysed by 4-hydroxy-tetrahydrodipicolinate reductase: dapB.
5) 2,3,4,5-Tetrahydrodipicolinate => N-Succinyl-2-L-amino-6-oxoheptanedioate. Succinyl-CoA + 2,3,4,5-Tetrahydrodipicolinate + H2O <=> CoA + N-Succinyl-2-L-amino-6-oxoheptanedioate (R04365, EC 2.3.1.117). Catalysed by 2,3,4,5-tetrahydropyridine-2,6-dicarboxylate N-succinyltransferase: dapH_4 (CROST_030130).
6) N-Succinyl-2-L-amino-6-oxoheptanedioate => N-Succinyl-LL-2,6-diaminoheptanedioate. N-Succinyl-LL-2,6-diaminoheptanedioate + 2-Oxoglutarate <=> N-Succinyl-2-L-amino-6-oxoheptanedioate + L-Glutamate (R04475, EC 2.6.1.17). Catalysed by acetylornithine/N-succinyldiaminopimelate aminotransferase: argD (CROST_030200).
7) N-Succinyl-LL-2,6-diaminoheptanedioate => LL-2,6-Diaminoheptanedioate. N-Succinyl-LL-2,6-diaminoheptanedioate + H2O <=> Succinate + LL-2,6-Diaminoheptanedioate (R02734, EC 3.5.1.18). Catalysed by succinyl-diaminopimelate desuccinylase: CROST_035110.
8) LL-2,6-Diaminoheptanedioate <=> meso-2,6-Diaminoheptanedioate (R02735, EC 5.1.1.7). Catalysed by diaminopimelate epimerase: dapF (CROST_033780).
9) meso-2,6-Diaminoheptanedioate => L-Lysine. meso-2,6-Diaminoheptanedioate <=> L-Lysine + CO2 (R00451, EC 4.1.1.20). Catalysed by diaminopimelate decarboxylase: lysA (CROST_010860).

Methionine biosynthesis, aspartate => homoserine => methionine (module M00017, complete in this genome)
1) L-Aspartate => 4-Phospho-L-aspartate. Reaction R00480 (yclM, lysC), as in step 1 of module M00016.
2) 4-Phospho-L-aspartate => L-Aspartate 4-semialdehyde. Reaction R02291 (asd_1, asd_2), as in step 2 of module M00016.
3) L-Aspartate 4-semialdehyde => L-Homoserine. L-Homoserine + NAD+ <=> L-Aspartate 4-semialdehyde + NADH + H+ (R01773, EC 1.1.1.3). Catalysed by homoserine dehydrogenase: hom (CROST_015410). Alternatively: L-Homoserine + NADP+ <=> L-Aspartate 4-semialdehyde + NADPH + H+ (R01775, EC 1.1.1.3). Catalysed by homoserine dehydrogenase: hom.
4) L-Homoserine => O-Succinyl-L-homoserine. Succinyl-CoA + L-Homoserine <=> CoA + O-Succinyl-L-homoserine (R01777, EC 2.3.1.46). Catalysed by homoserine O-succinyltransferase/O-acetyltransferase: metAA (CROST_024210).
5) O-Succinyl-L-homoserine => L-Cystathionine. O-Succinyl-L-homoserine + L-Cysteine <=> L-Cystathionine + Succinate (R03260, EC 2.5.1.48). Catalysed by cystathionine gamma-synthase: mccB_1 (CROST_006800).
6) From the product of step 3: L-Homoserine => O-Phospho-L-homoserine. ATP + L-Homoserine <=> ADP + O-Phospho-L-homoserine (R01771, EC 2.7.1.39). Catalysed by homoserine kinase: thrB (CROST_017960).
7) O-Phospho-L-homoserine => L-Cystathionine. Reaction R13363. No gene is listed for this step.
8) L-Cystathionine => L-Homocysteine. L-Cystathionine + H2O <=> L-Homocysteine + Ammonia + Pyruvate (R01286, EC 4.4.1.13). Catalysed by cysteine-S-conjugate beta-lyase: metC (CROST_006810), mccB_2 (CROST_014720); cysteine-S-conjugate beta-lyase: patB_1 (CROST_009780), patB_2 (CROST_012980).
9) L-Homocysteine => L-Methionine. 5-Methyltetrahydrofolate + L-Homocysteine <=> Tetrahydrofolate + L-Methionine (R00946, EC 2.1.1.13). Catalysed by 5-methyltetrahydrofolate--homocysteine methyltransferase: metH (CROST_010570); methionine synthase / methylenetetrahydrofolate reductase (NADH): yitJ (CROST_005790).

Histidine biosynthesis, PRPP => histidine (module M00026, complete in this genome)
1) 5-Phospho-alpha-D-ribose 1-diphosphate => 1-(5-Phospho-D-ribosyl)-ATP. 1-(5-Phospho-D-ribosyl)-ATP + Diphosphate <=> ATP + 5-Phospho-alpha-D-ribose 1-diphosphate (R01071, EC 2.4.2.17). Catalysed by ATP phosphoribosyltransferase: hisG (CROST_014760); ATP phosphoribosyltransferase regulatory subunit: hisZ (CROST_014750).
2) 1-(5-Phospho-D-ribosyl)-ATP => Phosphoribosyl-AMP. 1-(5-Phospho-D-ribosyl)-ATP + H2O <=> Phosphoribosyl-AMP + Diphosphate (R04035, EC 3.6.1.31). Catalysed by phosphoribosyl-ATP pyrophosphohydrolase: hisE (CROST_014830).
3) Phosphoribosyl-AMP => 5-(5-Phospho-D-ribosylaminoformimino)-1-(5-phosphoribosyl)-imidazole-4-carboxamide. Phosphoribosyl-AMP + H2O <=> 5-(5-Phospho-D-ribosylaminoformimino)-1-(5-phosphoribosyl)-imidazole-4-carboxamide (R04037, EC 3.5.4.19). Catalysed by phosphoribosyl-AMP cyclohydrolase: hisI (CROST_014820).
4) 5-(5-Phospho-D-ribosylaminoformimino)-1-(5-phosphoribosyl)-imidazole-4-carboxamide <=> N-(5'-Phospho-D-1'-ribulosylformimino)-5-amino-1-(5''-phospho-D-ribosyl)-4-imidazolecarboxamide (R04640, EC 5.3.1.16). Catalysed by phosphoribosylformimino-5-aminoimidazole carboxamide ribotide isomerase: hisA (CROST_014800).
5) N-(5'-Phospho-D-1'-ribulosylformimino)-5-amino-1-(5''-phospho-D-ribosyl)-4-imidazolecarboxamide => D-erythro-1-(Imidazol-4-yl)glycerol 3-phosphate. N-(5'-Phospho-D-1'-ribulosylformimino)-5-amino-1-(5''-phospho-D-ribosyl)-4-imidazolecarboxamide + L-Glutamine <=> D-erythro-1-(Imidazol-4-yl)glycerol 3-phosphate + 1-(5'-Phosphoribosyl)-5-amino-4-imidazolecarboxamide + L-Glutamate (R04558, EC 4.3.2.10). Catalysed by imidazole glycerol-phosphate synthase subunit HisF: hisF (CROST_014810); imidazole glycerol-phosphate synthase subunit HisH: hisH (CROST_014790).
6) D-erythro-1-(Imidazol-4-yl)glycerol 3-phosphate => 3-(Imidazol-4-yl)-2-oxopropyl phosphate. D-erythro-1-(Imidazol-4-yl)glycerol 3-phosphate <=> 3-(Imidazol-4-yl)-2-oxopropyl phosphate + H2O (R03457, EC 4.2.1.19). Catalysed by imidazoleglycerol-phosphate dehydratase: hisB (CROST_014780).
7) 3-(Imidazol-4-yl)-2-oxopropyl phosphate => L-Histidinol phosphate. L-Histidinol phosphate + 2-Oxoglutarate <=> 3-(Imidazol-4-yl)-2-oxopropyl phosphate + L-Glutamate (R03243, EC 2.6.1.9). Catalysed by histidinol-phosphate aminotransferase: hisC_2 (CROST_038690).
8) L-Histidinol phosphate => L-Histidinol. L-Histidinol phosphate + H2O <=> L-Histidinol + Orthophosphate (R03013, EC 3.1.3.15). Catalysed by histidinol-phosphatase (PHP family): hisK (CROST_035140).
9) L-Histidinol => L-Histidinal. L-Histidinol + NAD+ <=> L-Histidinal + NADH + H+ (R03012, EC 1.1.1.23). Catalysed by histidinol dehydrogenase: hisD (CROST_014770).
10) L-Histidinal => L-Histidine. L-Histidinal + H2O + NAD+ <=> L-Histidine + NADH + H+ (R01163, EC 1.1.1.23). Catalysed by histidinol dehydrogenase: hisD.

Tryptophan biosynthesis, chorismate => tryptophan (module M00023, complete in this genome)
1) Chorismate => Anthranilate. Chorismate + Ammonia <=> Anthranilate + Pyruvate + H2O (R00985, EC 4.1.3.27). Catalysed by anthranilate synthase component I: trpE (CROST_040250); anthranilate synthase component II: pabA (CROST_040240). Alternatively: Chorismate + L-Glutamine <=> Anthranilate + Pyruvate + L-Glutamate (R00986, EC 4.1.3.27). Catalysed by anthranilate synthase component I: trpE; anthranilate synthase component II: pabA.
2) Anthranilate => N-(5-Phospho-D-ribosyl)anthranilate. N-(5-Phospho-D-ribosyl)anthranilate + Diphosphate <=> Anthranilate + 5-Phospho-alpha-D-ribose 1-diphosphate (R01073, EC 2.4.2.18). Catalysed by anthranilate phosphoribosyltransferase: trpD (CROST_040230).
3) N-(5-Phospho-D-ribosyl)anthranilate <=> 1-(2-Carboxyphenylamino)-1-deoxy-D-ribulose 5-phosphate (R03509, EC 5.3.1.24). Catalysed by phosphoribosylanthranilate isomerase: trpF (CROST_040210).
4) 1-(2-Carboxyphenylamino)-1-deoxy-D-ribulose 5-phosphate => Indoleglycerol phosphate. 1-(2-Carboxyphenylamino)-1-deoxy-D-ribulose 5-phosphate <=> Indoleglycerol phosphate + CO2 + H2O (R03508, EC 4.1.1.48). Catalysed by indole-3-glycerol phosphate synthase: trpC (CROST_040220).
5) Indoleglycerol phosphate => L-Tryptophan. L-Serine + Indoleglycerol phosphate <=> L-Tryptophan + D-Glyceraldehyde 3-phosphate + H2O (R02722, EC 4.2.1.20). Catalysed by tryptophan synthase alpha chain: trpA (CROST_040190); tryptophan synthase beta chain: trpB (CROST_040200).

Glycolysis, core module involving three-carbon compounds (module M00002, complete in this genome)
1) Glycerone phosphate <=> D-Glyceraldehyde 3-phosphate. D-Glyceraldehyde 3-phosphate <=> Glycerone phosphate (R01015, EC 5.3.1.1). Catalysed by triosephosphate isomerase (TIM): tpiA (CROST_011790).
2) D-Glyceraldehyde 3-phosphate <=> 3-Phospho-D-glyceroyl phosphate. D-Glyceraldehyde 3-phosphate + Orthophosphate + NAD+ <=> 3-Phospho-D-glyceroyl phosphate + NADH + H+ (R01061, EC 1.2.1.12). Catalysed by glyceraldehyde 3-phosphate dehydrogenase (phosphorylating): gap (CROST_011770).
3) 3-Phospho-D-glyceroyl phosphate <=> 3-Phospho-D-glycerate. ATP + 3-Phospho-D-glycerate <=> ADP + 3-Phospho-D-glyceroyl phosphate (R01512, EC 2.7.2.3). Catalysed by phosphoglycerate kinase: pgk_tpi (CROST_011780).
4) 3-Phospho-D-glycerate <=> 2-Phospho-D-glycerate. 2-Phospho-D-glycerate <=> 3-Phospho-D-glycerate (R01518, EC 5.4.2.11, 5.4.2.12). Catalysed by 2,3-bisphosphoglycerate-dependent phosphoglycerate mutase: gpmA (CROST_035340); 2,3-bisphosphoglycerate-independent phosphoglycerate mutase: gpmI (CROST_011800).
5) 2-Phospho-D-glycerate <=> Phosphoenolpyruvate. 2-Phospho-D-glycerate <=> Phosphoenolpyruvate + H2O (R00658, EC 4.2.1.11). Catalysed by enolase 1/2/3: eno (CROST_011810).
6) Phosphoenolpyruvate => Pyruvate. ATP + Pyruvate <=> ADP + Phosphoenolpyruvate (R00200, EC 2.7.1.40). Catalysed by pyruvate kinase: pyk_1 (CROST_008830), pyk_2 (CROST_015900).

Ornithine biosynthesis, glutamate => ornithine (module M00028, complete in this genome)
1) L-Glutamate => N-Acetyl-L-glutamate. Acetyl-CoA + L-Glutamate <=> CoA + N-Acetyl-L-glutamate (R00259, EC 2.3.1.1). Catalysed by glutamate N-acetyltransferase / amino-acid N-acetyltransferase: argJ (CROST_030230), oat2 (CROST_038520).
2) N-Acetyl-L-glutamate => N-Acetyl-L-glutamate 5-phosphate. ATP + N-Acetyl-L-glutamate <=> ADP + N-Acetyl-L-glutamate 5-phosphate (R02649, EC 2.7.2.8). Catalysed by acetylglutamate kinase: argB (CROST_030210).
3) N-Acetyl-L-glutamate 5-phosphate => N-Acetyl-L-glutamate 5-semialdehyde. N-Acetyl-L-glutamate 5-semialdehyde + Orthophosphate + NADP+ <=> N-Acetyl-L-glutamate 5-phosphate + NADPH + H+ (R03443, EC 1.2.1.38). Catalysed by N-acetyl-gamma-glutamyl-phosphate reductase: argC (CROST_030220).
4) N-Acetyl-L-glutamate 5-semialdehyde => N-Acetylornithine. N-Acetylornithine + 2-Oxoglutarate <=> N-Acetyl-L-glutamate 5-semialdehyde + L-Glutamate (R02283, EC 2.6.1.11). Catalysed by acetylornithine/N-succinyldiaminopimelate aminotransferase: argD.
5) N-Acetylornithine => L-Ornithine. N-Acetylornithine + L-Glutamate <=> L-Ornithine + N-Acetyl-L-glutamate (R02282, EC 2.3.1.35). Catalysed by glutamate N-acetyltransferase / amino-acid N-acetyltransferase: argJ, oat2.

Pentose phosphate pathway, non-oxidative phase, fructose-6P => ribose-5P (module M00007, complete in this genome)
1) D-Fructose 6-phosphate + D-Glyceraldehyde 3-phosphate <=> D-Erythrose 4-phosphate + D-Xylulose 5-phosphate (R01067, EC 2.2.1.1). Catalysed by transketolase: aptA_1 (CROST_007170), aptB_1 (CROST_007180), tkt_1 (CROST_014840), tkt_2 (CROST_019110), aptA_2 (CROST_023730), aptB_2 (CROST_023740).
2) D-Erythrose 4-phosphate + D-Fructose 6-phosphate <=> Sedoheptulose 7-phosphate + D-Glyceraldehyde 3-phosphate. Sedoheptulose 7-phosphate + D-Glyceraldehyde 3-phosphate <=> D-Erythrose 4-phosphate + D-Fructose 6-phosphate (R08575, EC 2.2.1.2). Catalysed by transaldolase: tal_1 (CROST_007190), tal_2 (CROST_019100), tal_3 (CROST_023760), tal_4 (CROST_033460).
3) Sedoheptulose 7-phosphate + D-Glyceraldehyde 3-phosphate <=> D-Ribose 5-phosphate + D-Xylulose 5-phosphate (R01641, EC 2.2.1.1). Catalysed by transketolase: aptA_1, aptB_1, tkt_1, tkt_2, aptA_2, aptB_2.
4) D-Xylulose 5-phosphate <=> D-Ribulose 5-phosphate. D-Ribulose 5-phosphate <=> D-Xylulose 5-phosphate (R01529, EC 5.1.3.1). Catalysed by ribulose-phosphate 3-epimerase: rpe_1 (CROST_007240), rpe_2 (CROST_023070).
5) D-Ribulose 5-phosphate <=> D-Ribose 5-phosphate. D-Ribose 5-phosphate <=> D-Ribulose 5-phosphate (R01056, EC 5.3.1.6). Catalysed by ribose 5-phosphate isomerase A: rpiA (CROST_012500); ribose 5-phosphate isomerase B: ywlF (CROST_012320), rpiB (CROST_037410).

Formaldehyde assimilation, ribulose monophosphate pathway (module M00345, complete in this genome)
1) D-Ribulose 5-phosphate + Formaldehyde <=> D-arabino-Hex-3-ulose 6-phosphate (R05338, EC 4.1.2.43). Catalysed by 3-hexulose-6-phosphate synthase: hxlA (CROST_007110).
2) D-arabino-Hex-3-ulose 6-phosphate <=> D-Fructose 6-phosphate (R05339, EC 5.3.1.27). Catalysed by 6-phospho-3-hexuloisomerase: hxlB (CROST_007120).
3) D-Fructose 6-phosphate <=> D-Fructose 1,6-bisphosphate. ATP + D-Fructose 6-phosphate <=> ADP + D-Fructose 1,6-bisphosphate (R00756, EC 2.7.1.11). Catalysed by 6-phosphofructokinase 1: pfkA (CROST_008820).
4) D-Fructose 1,6-bisphosphate <=> D-Glyceraldehyde 3-phosphate. D-Fructose 1,6-bisphosphate <=> Glycerone phosphate + D-Glyceraldehyde 3-phosphate (R01068, EC 4.1.2.13). Catalysed by fructose-bisphosphate aldolase, class I: fda (CROST_046410); fructose-bisphosphate aldolase, class II: fba (CROST_013710).

Citrate cycle, first carbon oxidation, oxaloacetate => 2-oxoglutarate (module M00010, complete in this genome)
1) Oxaloacetate + Acetyl-CoA => Citrate. Citrate + CoA <=> Acetyl-CoA + H2O + Oxaloacetate (R00351, EC 2.3.3.3). Catalysed by citrate (Re)-synthase: CROST_015140.
2) Citrate => Isocitrate. Citrate <=> cis-Aconitate + H2O (R01325, EC 4.2.1.3). Catalysed by aconitate hydratase A / 2-methylisocitrate dehydratase: leuC (CROST_015150). Then: Isocitrate <=> cis-Aconitate + H2O (R01900, EC 4.2.1.3). Catalysed by aconitate hydratase A / 2-methylisocitrate dehydratase: leuC. Alternatively: Citrate <=> Isocitrate (R01324, EC 4.2.1.3). Catalysed by aconitate hydratase A / 2-methylisocitrate dehydratase: leuC.
3) Isocitrate => 2-Oxoglutarate. Isocitrate + NAD+ <=> 2-Oxoglutarate + CO2 + NADH + H+ (R00709, EC 1.1.1.41). Catalysed by isocitrate dehydrogenase (NAD+): icd (CROST_015160).

Proline biosynthesis, glutamate => proline (module M00015, complete in this genome)
1) L-Glutamate => L-Glutamyl 5-phosphate. ATP + L-Glutamate <=> ADP + L-Glutamyl 5-phosphate (R00239, EC 2.7.2.11). Catalysed by glutamate 5-kinase: proB (CROST_041550).
2) L-Glutamyl 5-phosphate => L-Glutamate 5-semialdehyde. L-Glutamate 5-semialdehyde + Orthophosphate + NADP+ <=> L-Glutamyl 5-phosphate + NADPH + H+ (R03313, EC 1.2.1.41). Catalysed by glutamate-5-semialdehyde dehydrogenase: proA (CROST_041560).
3) L-Glutamate 5-semialdehyde => (S)-1-Pyrroline-5-carboxylate. L-Glutamate 5-semialdehyde <=> (S)-1-Pyrroline-5-carboxylate + H2O (R03314). Non-enzymatic.
4) (S)-1-Pyrroline-5-carboxylate => L-Proline. L-Proline + NADP+ <=> (S)-1-Pyrroline-5-carboxylate + NADPH + H+ (R01251, EC 1.5.1.2). Catalysed by pyrroline-5-carboxylate reductase: proC (CROST_041540).

Arginine biosynthesis, ornithine => arginine (module M00844, complete in this genome)
1) Carbamoyl phosphate + L-Ornithine => L-Citrulline. Carbamoyl phosphate + L-Ornithine <=> Orthophosphate + L-Citrulline (R01398, EC 2.1.3.3). Catalysed by ornithine carbamoyltransferase: argF (CROST_006070).
2) L-Citrulline + L-Aspartate => N-(L-Arginino)succinate. ATP + L-Citrulline + L-Aspartate <=> AMP + Diphosphate + N-(L-Arginino)succinate (R01954, EC 6.3.4.5). Catalysed by argininosuccinate synthase: argG (CROST_015170).
3) N-(L-Arginino)succinate => L-Arginine + Fumarate. N-(L-Arginino)succinate <=> Fumarate + L-Arginine (R01086, EC 4.3.2.1). Catalysed by argininosuccinate lyase: argH (CROST_015180).

Cysteine biosynthesis, serine => cysteine (module M00021, complete in this genome)
1) L-Serine => O-Acetyl-L-serine. L-Serine + Acetyl-CoA <=> O-Acetyl-L-serine + CoA (R00586, EC 2.3.1.30). Catalysed by serine O-acetyltransferase: cysE (CROST_011500).
2) O-Acetyl-L-serine + Hydrogen sulfide => L-Cysteine. O-Acetyl-L-serine + Hydrogen sulfide <=> L-Cysteine + Acetate (R00897, EC 2.5.1.47). Catalysed by cysteine synthase: mccA (CROST_014730), cysK1 (CROST_019950).

Shikimate pathway, phosphoenolpyruvate + erythrose-4P => chorismate (module M00022, partly present)
1) Phosphoenolpyruvate + D-Erythrose 4-phosphate => 2-Dehydro-3-deoxy-D-arabino-heptonate 7-phosphate. Phosphoenolpyruvate + D-Erythrose 4-phosphate + H2O <=> 2-Dehydro-3-deoxy-D-arabino-heptonate 7-phosphate + Orthophosphate (R01826, EC 2.5.1.54). Catalysed by 3-deoxy-7-phosphoheptulonate synthase: aroF_2 (CROST_036640); 3-deoxy-7-phosphoheptulonate synthase: aroF_1 (CROST_014410).
2) 2-Dehydro-3-deoxy-D-arabino-heptonate 7-phosphate => 3-Dehydroquinate. 2-Dehydro-3-deoxy-D-arabino-heptonate 7-phosphate <=> 3-Dehydroquinate + Orthophosphate (R03083, EC 4.2.3.4). Catalysed by 3-dehydroquinate synthase: aroB (CROST_014430).
3) 3-Dehydroquinate => 3-Dehydroshikimate. 3-Dehydroquinate <=> 3-Dehydroshikimate + H2O (R03084, EC 4.2.1.10). Catalysed by 3-dehydroquinate dehydratase I: aroD (CROST_035540).
4) 3-Dehydroshikimate => Shikimate. Reaction R02413. No gene is listed for this step.
5) Shikimate => Shikimate 3-phosphate. ATP + Shikimate <=> ADP + Shikimate 3-phosphate (R02412, EC 2.7.1.71). Catalysed by shikimate kinase: aroK (CROST_014470).
6) Shikimate 3-phosphate => 5-O-(1-Carboxyvinyl)-3-phosphoshikimate. Phosphoenolpyruvate + Shikimate 3-phosphate <=> Orthophosphate + 5-O-(1-Carboxyvinyl)-3-phosphoshikimate (R03460, EC 2.5.1.19). Catalysed by 3-phosphoshikimate 1-carboxyvinyltransferase: aroA (CROST_014440).
7) 5-O-(1-Carboxyvinyl)-3-phosphoshikimate => Chorismate. 5-O-(1-Carboxyvinyl)-3-phosphoshikimate <=> Chorismate + Orthophosphate (R01714, EC 4.2.3.5). Catalysed by chorismate synthase: aroC (CROST_014450).

Phenylalanine biosynthesis, chorismate => phenylpyruvate => phenylalanine (module M00024, partly present)
1) Chorismate <=> Prephenate (R01715, EC 5.4.99.5). Catalysed by chorismate mutase: CROST_017950.
2) Prephenate => Phenylpyruvate. Prephenate <=> Phenylpyruvate + H2O + CO2 (R01373, EC 4.2.1.51). Catalysed by prephenate dehydratase: pheA (CROST_004860).
3) Phenylpyruvate => L-Phenylalanine. L-Phenylalanine + 2-Oxoglutarate <=> Phenylpyruvate + L-Glutamate (R00694, EC 2.6.1.1, 2.6.1.9). Catalysed by aspartate aminotransferase: CROST_015440, CROST_024150; histidinol-phosphate aminotransferase: hisC_2; aspartate aminotransferase: aspC (CROST_036890).

Tyrosine biosynthesis, chorismate => HPP => tyrosine (module M00025, partly present)
1) Chorismate => Prephenate. Reaction R01715 (CROST_017950), as in step 1 of module M00024.
2) Prephenate => 3-(4-Hydroxyphenyl)pyruvate. Prephenate + NAD+ <=> 3-(4-Hydroxyphenyl)pyruvate + CO2 + NADH + H+ (R01728, EC 1.3.1.12). Catalysed by prephenate dehydrogenase: tyrC (CROST_014420).
3) 3-(4-Hydroxyphenyl)pyruvate => L-Tyrosine. L-Tyrosine + 2-Oxoglutarate <=> 3-(4-Hydroxyphenyl)pyruvate + L-Glutamate (R00734, EC 2.6.1.1, 2.6.1.9). Catalysed by aspartate aminotransferase: CROST_015440, CROST_024150; histidinol-phosphate aminotransferase: hisC_2; aspartate aminotransferase: aspC.

Isoleucine biosynthesis, pyruvate => 2-oxobutanoate (module M00535, partly present)
1) Pyruvate => (R)-2-Methylmalate. Reaction R07399. No gene is listed for this step.
2) (R)-2-Methylmalate => 2-Methylmaleate. (R)-2-Methylmalate <=> 2-Methylmaleate + H2O (R03896, EC 4.2.1.35). Catalysed by 3-isopropylmalate/(R)-2-methylmalate dehydratase large subunit: dmdA (CROST_040470); 3-isopropylmalate/(R)-2-methylmalate dehydratase small subunit: dmdB (CROST_040460).
3) 2-Methylmaleate => D-erythro-3-Methylmalate. 2-Methylmaleate + H2O <=> D-erythro-3-Methylmalate (R03898, EC 4.2.1.35). Catalysed by 3-isopropylmalate/(R)-2-methylmalate dehydratase large subunit: dmdA; 3-isopropylmalate/(R)-2-methylmalate dehydratase small subunit: dmdB.
4) D-erythro-3-Methylmalate => 2-Oxobutanoate. 2-Oxobutanoate + CO2 + NADH + H+ <=> D-erythro-3-Methylmalate + NAD+ (R00994, EC 1.1.1.85). Catalysed by 3-isopropylmalate dehydrogenase: leuB (CROST_040450).

Cysteine biosynthesis, methionine => cysteine (module M00609, partly present)
1) L-Methionine => S-Adenosyl-L-methionine. Orthophosphate + Diphosphate + S-Adenosyl-L-methionine <=> ATP + L-Methionine + H2O (R00177, EC 2.5.1.6). Catalysed by S-adenosylmethionine synthetase: metK (CROST_037130).
2) S-Adenosyl-L-methionine => S-Adenosyl-L-homocysteine. Reaction R10404. No gene is listed for this step.
3) S-Adenosyl-L-homocysteine => S-Ribosyl-L-homocysteine. S-Adenosyl-L-homocysteine + H2O <=> S-Ribosyl-L-homocysteine + Adenine (R00194, EC 3.2.2.9). Catalysed by adenosylhomocysteine nucleosidase: mtnN (CROST_021280).
4) S-Ribosyl-L-homocysteine => L-Homocysteine. S-Ribosyl-L-homocysteine <=> (S)-4,5-Dihydroxypentane-2,3-dione + L-Homocysteine (R01291, EC 4.4.1.21). Catalysed by S-ribosylhomocysteine lyase: luxS (CROST_038090).
5) L-Homocysteine => L-Cystathionine. Reaction R10305. No gene is listed for this step.
6) L-Cystathionine => L-Cysteine. Reaction R01001. No gene is listed for this step.

Further reactions
- N-Acetyl-L-2-amino-6-oxopimelate => N6-Acetyl-LL-2,6-diaminoheptanedioate. N6-Acetyl-LL-2,6-diaminoheptanedioate + 2-Oxoglutarate <=> N-Acetyl-L-2-amino-6-oxopimelate + L-Glutamate (R04467, EC 2.6.1.-). Catalysed by aminotransferase: dapX_1 (CROST_006630).
- 2,3,4,5-Tetrahydrodipicolinate => LL-2,6-Diaminoheptanedioate. LL-2,6-Diaminoheptanedioate + 2-Oxoglutarate <=> 2,3,4,5-Tetrahydrodipicolinate + L-Glutamate + H2O (R07613, EC 2.6.1.83). Catalysed by LL-diaminopimelate aminotransferase: dapL_1 (CROST_022920).
- L-Arginine => L-Ornithine + Urea. L-Arginine + H2O <=> L-Ornithine + Urea (R00551, EC 3.5.3.1). Catalysed by arginase: rocF (CROST_016170).
- O-Phospho-L-homoserine => L-Threonine. O-Phospho-L-homoserine + H2O <=> L-Threonine + Orthophosphate (R01466, EC 4.2.3.1). Catalysed by threonine synthase: thrC (CROST_015420).
- 3-Phospho-D-glycerate <=> 3-Phosphonooxypyruvate. 3-Phospho-D-glycerate + NAD+ <=> 3-Phosphonooxypyruvate + NADH + H+ (R01513, EC 1.1.1.95). Catalysed by D-3-phosphoglycerate dehydrogenase / 2-oxoglutarate reductase: CROST_002180.
- L-Arogenate => L-Phenylalanine. L-Arogenate <=> L-Phenylalanine + H2O + CO2 (R00691, EC 4.2.1.51). Catalysed by prephenate dehydratase: pheA.
- D-Ribose 5-phosphate => 5-Phospho-alpha-D-ribose 1-diphosphate. ATP + D-Ribose 5-phosphate <=> AMP + 5-Phospho-alpha-D-ribose 1-diphosphate (R01049, EC 2.7.6.1). Catalysed by ribose-phosphate pyrophosphokinase: prs_1 (CROST_013640), prs_2 (CROST_041060).
- Pyruvate => Oxaloacetate. ATP + Pyruvate + HCO3- <=> ADP + Orthophosphate + Oxaloacetate (R00344, EC 6.4.1.1). Catalysed by pyruvate carboxylase: pycA (CROST_034160).
- 3-Methyl-2-oxobutanoic acid => alpha-Isopropylmalate. alpha-Isopropylmalate + CoA <=> Acetyl-CoA + 3-Methyl-2-oxobutanoic acid + H2O (R01213, EC 2.3.3.13). Catalysed by 2-isopropylmalate synthase: leuA (CROST_005530), cimA (CROST_040480).
- alpha-Isopropylmalate => (2R,3S)-3-Isopropylmalate. (2R,3S)-3-Isopropylmalate <=> alpha-Isopropylmalate (R10170, EC 4.2.1.33). Catalysed by 3-isopropylmalate/(R)-2-methylmalate dehydratase large subunit: dmdA; 3-isopropylmalate/(R)-2-methylmalate dehydratase small subunit: dmdB.
- (2R,3S)-3-Isopropylmalate => 4-Methyl-2-oxopentanoate. (2R,3S)-3-Isopropylmalate + NAD+ <=> 4-Methyl-2-oxopentanoate + CO2 + NADH + H+ (R10052, EC 1.1.1.85). Catalysed by 3-isopropylmalate dehydrogenase: leuB.
- L-Aspartate <=> Oxaloacetate. L-Aspartate + 2-Oxoglutarate <=> Oxaloacetate + L-Glutamate (R00355, EC 2.6.1.1). Catalysed by aspartate aminotransferase: CROST_015440, CROST_024150; aspartate aminotransferase: aspC.
- L-Aspartate => L-Asparagine. ATP + L-Aspartate + L-Glutamine + H2O <=> AMP + Diphosphate + L-Asparagine + L-Glutamate (R00578, EC 6.3.5.4). Catalysed by asparagine synthase (glutamine-hydrolysing): asnO_2 (CROST_019870).
- L-Glutamate => L-Glutamine. ATP + L-Glutamate + Ammonia <=> ADP + Orthophosphate + L-Glutamine (R00253, EC 6.3.1.2). Catalysed by glutamine synthetase: glnA (CROST_034140).
- L-Glutamine => L-Glutamate. 2 L-Glutamate + NADP+ <=> L-Glutamine + 2-Oxoglutarate + NADPH + H+ (R00114, EC 1.4.1.13). Catalysed by glutamate synthase (NADPH) large chain: gltB (CROST_021430); glutamate synthase (NADPH) small chain: gltD_1 (CROST_009980), gltD_2 (CROST_021440).
- L-Threonine <=> Glycine. L-Threonine <=> Glycine + Acetaldehyde (R00751, EC 4.1.2.48). Catalysed by threonine aldolase: ltaE (CROST_043300).
- Glycine <=> L-Serine. 5,10-Methylenetetrahydrofolate + Glycine + H2O <=> Tetrahydrofolate + L-Serine (R00945, EC 2.1.2.1). Catalysed by glycine hydroxymethyltransferase: glyA (CROST_028770).
- L-Serine => Pyruvate. L-Serine <=> Pyruvate + Ammonia (R00220, EC 4.3.1.17). Catalysed by L-serine dehydratase: sdhB (CROST_011360), sdhA (CROST_011370).
- (S)-1-Pyrroline-5-carboxylate => L-Proline. L-Proline + NAD+ <=> (S)-1-Pyrroline-5-carboxylate + NADH + H+ (R01248, EC 1.5.1.2). Catalysed by pyrroline-5-carboxylate reductase: proC.
- O-Phospho-L-serine => L-Cysteine. O-Phospho-L-serine + Hydrogen sulfide <=> L-Cysteine + Orthophosphate (R07274, EC 2.5.1.47). Catalysed by cysteine synthase: mccA, cysK1.
- L-Histidinol => L-Histidine. L-Histidinol + 2 NAD+ + H2O <=> L-Histidine + 2 NADH + 2 H+ (R01158, EC 1.1.1.23). Catalysed by histidinol dehydrogenase: hisD.
- L-Leucine <=> 4-Methyl-2-oxopentanoate. L-Leucine + 2-Oxoglutarate <=> 4-Methyl-2-oxopentanoate + L-Glutamate (R01090, EC 2.6.1.42). Catalysed by branched-chain amino acid aminotransferase: ilvE, dat_2.

Modules complete in this genome
- Lysine biosynthesis, DAP aminotransferase pathway, aspartate => lysine (M00527)
- Valine/isoleucine biosynthesis, pyruvate => valine / 2-oxobutanoate => isoleucine (M00019)
- Cysteine biosynthesis, serine => cysteine (M00021)
- Tryptophan biosynthesis, chorismate => tryptophan (M00023)
- Histidine biosynthesis, PRPP => histidine (M00026)
- Ornithine biosynthesis, glutamate => ornithine (M00028)
- Formaldehyde assimilation, ribulose monophosphate pathway (M00345)
- Citrate cycle, first carbon oxidation, oxaloacetate => 2-oxoglutarate (M00010)
- Glycolysis, core module involving three-carbon compounds (M00002)
- PRPP biosynthesis, ribose-5P => PRPP (M00005)
- Pentose phosphate pathway, non-oxidative phase, fructose-6P => ribose-5P (M00007)
- Proline biosynthesis, glutamate => proline (M00015)
- Lysine biosynthesis, succinyl-DAP pathway, aspartate => lysine (M00016)
- Methionine biosynthesis, aspartate => homoserine => methionine (M00017)
- Threonine biosynthesis, aspartate => homoserine => threonine (M00018)
- Pentose phosphate pathway, archaea, fructose-6P => ribose-5P (M00580)
- Leucine biosynthesis, 2-oxoisovalerate => 2-oxoisocaproate (M00432)
- Arginine biosynthesis, ornithine => arginine (M00844)
